Galactose metabolism in Mycoplasmoides pneumoniae
Subsystem of 2104.464 (emmamglass/PATHGENN), a genome-scale metabolic model of Mycoplasmoides pneumoniae. It holds 6 reactions and 3 genes.
The model file names no subsystems; reactions are grouped by the subsystem or pathway that their identifiers have in BiGG, VMH, KEGG or MetaCyc, so a group may be only a fragment of its pathway.
The model names genes by KEGG entries, such as mpn:MPN257. These are probably homologs, not this organism's own genes.

- UDP-glucose <=> UDP-galactose in the cytosol. 4-epimerase (EC 5.1.3.2), encoded by mpn:MPN257.
- UDP-galactose <=> UDP-D-galacto-1,4-furanose in the cytosol. UDP-D-galactopyranose furanomutase (EC 5.4.99.9), encoded by mpn:MPN278.
- D-Tagatose 6-phosphate + CTP <=> D-Tagatose 1,6-biphosphate + H+ + CDP in the cytosol. CTP:D-Tagatose 6-phosphate 1-phosphotransferase (EC 2.7.1.11), encoded by mpn:MPN302.
- ITP + D-Tagatose 6-phosphate <=> IDP + H+ + D-Tagatose 1,6-biphosphate in the cytosol. ITP:D-Tagatose 6-phosphate 1-phosphotransferase (EC 2.7.1.11), encoded by mpn:MPN302.
- UTP + D-Tagatose 6-phosphate <=> UDP + H+ + D-Tagatose 1,6-biphosphate in the cytosol. UTP:D-Tagatose 6-phosphate 1-phosphotransferase (EC 2.7.1.11), encoded by mpn:MPN302.
- ATP + D-Tagatose 6-phosphate <=> ADP + H+ + D-Tagatose 1,6-biphosphate in the cytosol. ATP:D-tagatose-6-phosphate 1-phosphotransferase (EC 2.7.1.11, 2.7.1.144, 2.7.1.56), encoded by mpn:MPN302.

Genes: mpn:MPN278, mpn:MPN257, mpn:MPN302